Magnetospirillum_magneticum_AMB (FreilichLab/Supplementary_methanogenesis): One carbon pool by folate
Organism: Paramagnetospirillum magneticum
10 reactions and 9 genes.
The model file names no subsystems; reactions are grouped by the subsystem or pathway that their identifiers have in BiGG, VMH, KEGG or MetaCyc, so a group may be only a fragment of its pathway.

- 5-Methyltetrahydrofolate + NADP ⇌ NADPH + H+ + 5-10-Methylenetetrahydrofolate in the cytosol_0. 5-methyltetrahydrofolate:NADP+ oxidoreductase (EC 1.5.1.20), encoded by fig_6666666_883286_peg_459.
- 5-Methyltetrahydrofolate + NAD ⇌ NADH + H+ + 5-10-Methylenetetrahydrofolate in the cytosol_0. 5-methyltetrahydrofolate:NAD+ oxidoreductase (EC 1.5.1.20), encoded by fig_6666666_883286_peg_459.
- NADP + 5-10-Methylenetetrahydrofolate ⇌ 5-10-Methenyltetrahydrofolate + NADPH in the cytosol_0. 5,10-methylenetetrahydrofolate:NADP+ oxidoreductase (EC 1.5.1.5), encoded by fig_6666666_883286_peg_4611.
- 5-10-Methenyltetrahydrofolate + H2O ⇌ H+ + 5-Formyltetrahydrofolate in the cytosol_0. S Aminomethyldihydrolipoylprotein 6S tetrahydrofolate aminomethyltransferase ammonia forming (EC 2.1.2.10), encoded by fig_6666666_883286_peg_3004.
- ATP + 5-Formyltetrahydrofolate → 5-10-Methenyltetrahydrofolate + ADP + Phosphate in the cytosol_0. 5-Formyltetrahydrofolate cyclo-ligase (ADP-forming) (EC 6.3.3.2), encoded by fig_6666666_883286_peg_3408.
- 5-10-Methenyltetrahydrofolate + H2O ⇌ H+ + 10-Formyltetrahydrofolate in the cytosol_0. 5,10-Methenyltetrahydrofolate 5-hydrolase(decyclizing) (EC 3.5.4.9), encoded by fig_6666666_883286_peg_4611.
- 2 H+ + Tetrahydrofolate + N-Formyl-GAR ⇌ 5-10-Methenyltetrahydrofolate + GAR + H2O in the cytosol_0. rxn03005 (EC 2.1.2.2), encoded by fig_6666666_883286_peg_3004.
- 5-Formyltetrahydrofolate + L-Glutamate ⇌ H+ + Tetrahydrofolate + N-Formyl-L-glutamate in the cytosol_0. 5-Formyltetrahydrofolate:L-glutamate N-formiminotransferase (EC 2.1.2.5), encoded by fig_6666666_883286_peg_3733 or fig_6666666_883286_peg_251 or fig_6666666_883286_peg_3016.
- NADP + Tetrahydrofolate ⇌ Dihydrofolate + NADPH + H+ in the cytosol_0. 5,6,7,8-Tetrahydrofolate:NADP+ oxidoreductase (EC 1.5.1.3), encoded by fig_6666666_883286_peg_1399 or fig_6666666_883286_peg_4023.
- Dihydrofolate + NADP ⇌ NADPH + H+ + Folate in the cytosol_0. Dihydrofolate:NADP+ oxidoreductase (EC 1.5.1.3), encoded by fig_6666666_883286_peg_1399 or fig_6666666_883286_peg_4023.